A KEGG organism pathway
Organism: Enterobacter cloacae subsp. cloacae ATCC 13047 (Prokaryotes > Bacteria > Enterobacteria > Enterobacter)
Derived from the reference map by orthology, which does not show that the pathway is active here.

[Reaction sequence 1]
(1) beta-D-Glucose 6-phosphate => D-Glucono-1,5-lactone 6-phosphate. beta-D-Glucose 6-phosphate + NADP+ <=> D-Glucono-1,5-lactone 6-phosphate + NADPH + H+ (R02736, EC 1.1.1.363, 1.1.1.49). Catalysed by glucose-6-phosphate 1-dehydrogenase: ECL_01446. Alternatively: beta-D-Glucose 6-phosphate + NAD+ <=> D-Glucono-1,5-lactone 6-phosphate + NADH + H+ (R10907, EC 1.1.1.363). Catalysed by glucose-6-phosphate 1-dehydrogenase: ECL_01446.
(2) D-Glucono-1,5-lactone 6-phosphate => 6-Phospho-D-gluconate. D-Glucono-1,5-lactone 6-phosphate + H2O <=> 6-Phospho-D-gluconate (R02035, EC 3.1.1.31). Catalysed by 6-phosphogluconolactonase: ECL_00650, ECL_02970.
(3) 6-Phospho-D-gluconate => D-Ribulose 5-phosphate. 6-Phospho-D-gluconate + NADP+ <=> D-Ribulose 5-phosphate + CO2 + NADPH + H+ (R01528, EC 1.1.1.44). Catalysed by 6-phosphogluconate dehydrogenase: gnd (ECL_03352). Alternatively: 6-Phospho-D-gluconate + NAD+ <=> D-Ribulose 5-phosphate + CO2 + NADH + H+ (R10221, EC 1.1.1.343). Catalysed by 6-phosphogluconate dehydrogenase: gnd.
(4) D-Ribulose 5-phosphate <=> D-Xylulose 5-phosphate (R01529, EC 5.1.3.1). Catalysed by ribulose-phosphate 3-epimerase: ECL_04748.
(5) From the product of step 3: D-Ribulose 5-phosphate <=> D-Ribose 5-phosphate. D-Ribose 5-phosphate <=> D-Ribulose 5-phosphate (R01056, EC 5.3.1.6). Catalysed by ribose 5-phosphate isomerase A: ECL_04240.
(6) D-Ribose 5-phosphate + D-Xylulose 5-phosphate <=> Sedoheptulose 7-phosphate + D-Glyceraldehyde 3-phosphate. Sedoheptulose 7-phosphate + D-Glyceraldehyde 3-phosphate <=> D-Ribose 5-phosphate + D-Xylulose 5-phosphate (R01641, EC 2.2.1.1). Catalysed by transketolase: ECL_03642, ECL_03643, ECL_03762, ECL_03992, ECL_03993, ECL_04248.
(7) Sedoheptulose 7-phosphate + D-Glyceraldehyde 3-phosphate <=> D-Erythrose 4-phosphate + D-Fructose 6-phosphate (R08575, EC 2.2.1.2). Catalysed by transaldolase: ECL_00821, ECL_03761.
(8) D-Erythrose 4-phosphate + D-Xylulose 5-phosphate <=> D-Fructose 6-phosphate + D-Glyceraldehyde 3-phosphate. D-Fructose 6-phosphate + D-Glyceraldehyde 3-phosphate <=> D-Erythrose 4-phosphate + D-Xylulose 5-phosphate (R01067, EC 2.2.1.1). Catalysed by transketolase: ECL_03642, ECL_03643, ECL_03762, ECL_03992, ECL_03993, ECL_04248.
(9) D-Fructose 6-phosphate <=> alpha-D-Glucose 6-phosphate. alpha-D-Glucose 6-phosphate <=> D-Fructose 6-phosphate (R13199, EC 5.3.1.9). Catalysed by glucose-6-phosphate isomerase: ECL_00277.
(10) alpha-D-Glucose 6-phosphate <=> beta-D-Glucose 6-phosphate (R02739, EC 5.3.1.9). Catalysed by glucose-6-phosphate isomerase: ECL_00277.

[Reaction sequence 2]
(1) alpha-D-Glucose => alpha-D-Glucose 6-phosphate. ATP + alpha-D-Glucose <=> ADP + alpha-D-Glucose 6-phosphate (R01786, EC 2.7.1.2). Catalysed by glucokinase: ECL_03726.
(2) alpha-D-Glucose 6-phosphate <=> D-Fructose 6-phosphate. Reaction R13199 (ECL_00277), as in step 9 of reaction sequence 1.
(3) D-Fructose 6-phosphate => D-Fructose 1,6-bisphosphate. ATP + D-Fructose 6-phosphate <=> ADP + D-Fructose 1,6-bisphosphate (R00756, EC 2.7.1.11). Catalysed by 6-phosphofructokinase 1: ECL_05061; 6-phosphofructokinase 2: ECL_02424.
(4) D-Fructose 1,6-bisphosphate <=> Glycerone phosphate + D-Glyceraldehyde 3-phosphate (R01068, EC 4.1.2.13). Catalysed by fructose-bisphosphate aldolase, class II: ECL_00340, ECL_04245; fructose-bisphosphate aldolase, class I: ECL_03410.
(5) Glycerone phosphate <=> D-Glyceraldehyde 3-phosphate. D-Glyceraldehyde 3-phosphate <=> Glycerone phosphate (R01015, EC 5.3.1.1). Catalysed by triosephosphate isomerase (TIM): ECL_05057.
(6) D-Glyceraldehyde 3-phosphate <=> 3-Phospho-D-glyceroyl phosphate. D-Glyceraldehyde 3-phosphate + Orthophosphate + NAD+ <=> 3-Phospho-D-glyceroyl phosphate + NADH + H+ (R01061, EC 1.2.1.12). Catalysed by glyceraldehyde 3-phosphate dehydrogenase (phosphorylating): ECL_01526, ECL_02081, ECL_02470.
(7) 3-Phospho-D-glyceroyl phosphate <=> 3-Phospho-D-glycerate. ATP + 3-Phospho-D-glycerate <=> ADP + 3-Phospho-D-glyceroyl phosphate (R01512, EC 2.7.2.3). Catalysed by phosphoglycerate kinase: ECL_04246.
(8) 3-Phospho-D-glycerate <=> 2-Phospho-D-glycerate. 2-Phospho-D-glycerate <=> 3-Phospho-D-glycerate (R01518, EC 5.4.2.11, 5.4.2.12). Catalysed by 2,3-bisphosphoglycerate-dependent phosphoglycerate mutase: ECL_00501, ECL_02982; 2,3-bisphosphoglycerate-independent phosphoglycerate mutase: ECL_00152; 2,3-bisphosphoglycerate-dependent phosphoglycerate mutase: ECL_00808.
(9) 2-Phospho-D-glycerate <=> Phosphoenolpyruvate. 2-Phospho-D-glycerate <=> Phosphoenolpyruvate + H2O (R00658, EC 4.2.1.11). Catalysed by enolase 1/2/3: ECL_00493, ECL_04113.
(10) Phosphoenolpyruvate => Pyruvate. ATP + Pyruvate <=> ADP + Phosphoenolpyruvate (R00200, EC 2.7.1.40). Catalysed by pyruvate kinase: ECL_01444, ECL_02362.

[Reaction sequence 3]
(1) Acetyl-CoA + Oxaloacetate <=> Citrate. Citrate + CoA <=> Acetyl-CoA + H2O + Oxaloacetate (R00351, EC 2.3.3.1). Catalysed by citrate synthase: ECL_03012.
(2) Citrate => Isocitrate. Citrate <=> cis-Aconitate + H2O (R01325, EC 4.2.1.3). Catalysed by aconitate hydratase 2 / 2-methylisocitrate dehydratase: ECL_00918; aconitate hydratase A / 2-methylisocitrate dehydratase: ECL_01743. Then: Isocitrate <=> cis-Aconitate + H2O (R01900, EC 4.2.1.3). Catalysed by aconitate hydratase 2 / 2-methylisocitrate dehydratase: ECL_00918; aconitate hydratase A / 2-methylisocitrate dehydratase: ECL_01743. Alternatively: Citrate <=> Isocitrate (R01324, EC 4.2.1.3). Catalysed by aconitate hydratase 2 / 2-methylisocitrate dehydratase: ECL_00918; aconitate hydratase A / 2-methylisocitrate dehydratase: ECL_01743.
(3) Isocitrate => 2-Oxoglutarate. Isocitrate + NADP+ <=> Oxalosuccinate + NADPH + H+ (R01899, EC 1.1.1.42). Catalysed by isocitrate dehydrogenase: ECL_02498. Then: Oxalosuccinate <=> 2-Oxoglutarate + CO2 (R00268, EC 1.1.1.42). Catalysed by isocitrate dehydrogenase: ECL_02498. Alternatively: Isocitrate + NADP+ <=> 2-Oxoglutarate + CO2 + NADPH + H+ (R00267, EC 1.1.1.42). Catalysed by isocitrate dehydrogenase: ECL_02498.
(4) 2-Oxoglutarate + Enzyme N6-(lipoyl)lysine => [Dihydrolipoyllysine-residue succinyltransferase] S-succinyldihydrolipoyllysine. 2-Oxoglutarate + Thiamin diphosphate <=> 3-Carboxy-1-hydroxypropyl-ThPP + CO2 (R00621, EC 1.2.4.2). Catalysed by 2-oxoglutarate dehydrogenase E1 component: sucA (ECL_03006), sucA (ECL_03007). Then: 3-Carboxy-1-hydroxypropyl-ThPP + Enzyme N6-(lipoyl)lysine <=> [Dihydrolipoyllysine-residue succinyltransferase] S-succinyldihydrolipoyllysine + Thiamin diphosphate (R03316, EC 1.2.4.2). Catalysed by 2-oxoglutarate dehydrogenase E1 component: sucA. Alternatively: 2-Oxoglutarate + Enzyme N6-(lipoyl)lysine <=> [Dihydrolipoyllysine-residue succinyltransferase] S-succinyldihydrolipoyllysine + CO2 (R01700, EC 1.2.4.2). Catalysed by 2-oxoglutarate dehydrogenase E1 component: sucA.
(5) [Dihydrolipoyllysine-residue succinyltransferase] S-succinyldihydrolipoyllysine => Succinyl-CoA + Enzyme N6-(dihydrolipoyl)lysine. Succinyl-CoA + Enzyme N6-(dihydrolipoyl)lysine <=> CoA + [Dihydrolipoyllysine-residue succinyltransferase] S-succinyldihydrolipoyllysine (R02570, EC 2.3.1.61). Catalysed by 2-oxoglutarate dehydrogenase E2 component (dihydrolipoamide succinyltransferase): sucB (ECL_03005).
(6) Enzyme N6-(dihydrolipoyl)lysine => Enzyme N6-(lipoyl)lysine. Enzyme N6-(dihydrolipoyl)lysine + NAD+ <=> Enzyme N6-(lipoyl)lysine + NADH + H+ (R07618, EC 1.8.1.4). Catalysed by dihydrolipoyl dehydrogenase: lpd (ECL_00915).
(7) Succinyl-CoA <=> Succinate. ATP + Succinate + CoA <=> ADP + Orthophosphate + Succinyl-CoA (R00405, EC 6.2.1.5). Catalysed by succinyl-CoA synthetase alpha subunit: sucD (ECL_03003); succinyl-CoA synthetase beta subunit: sucC (ECL_03004).
(8) Succinate <=> Fumarate. Quinone + Succinate <=> Hydroquinone + Fumarate (R02164, EC 1.3.5.1). Catalysed by succinate dehydrogenase flavoprotein subunit: sdhA (ECL_03009); succinate dehydrogenase iron-sulfur subunit: sdhB (ECL_03008); succinate dehydrogenase cytochrome b subunit: sdhC (ECL_03011); succinate dehydrogenase membrane anchor subunit: sdhD (ECL_03010); succinate dehydrogenase flavoprotein subunit: ECL_00558; succinate dehydrogenase iron-sulfur subunit: ECL_00557; succinate dehydrogenase subunit C: ECL_00556; succinate dehydrogenase subunit D: ECL_00555.
(9) Fumarate <=> (S)-Malate. (S)-Malate <=> Fumarate + H2O (R01082, EC 4.2.1.2). Catalysed by fumarate hydratase, class I: ECL_02274, ECL_03252; fumarate hydratase, class II: ECL_02273.
(10) (S)-Malate => Oxaloacetate. (S)-Malate + NAD+ <=> Oxaloacetate + NADH + H+ (R00342, EC 1.1.1.37). Catalysed by malate dehydrogenase: ECL_04617. Alternatively: (S)-Malate + Quinone <=> Oxaloacetate + Hydroquinone (R00361, EC 1.1.5.4). Catalysed by malate dehydrogenase (quinone): ECL_03512.

[Reaction sequence 4]
(1) Acetyl-CoA + Oxaloacetate <=> Citrate. Reaction R00351 (ECL_03012), as in step 1 of reaction sequence 3.
(2) Citrate => cis-Aconitate. Reaction R01325 (ECL_00918, ECL_01743), as in step 2 of reaction sequence 3.
(3) cis-Aconitate => Isocitrate. Reaction R01900 (ECL_00918, ECL_01743), as in step 2 of reaction sequence 3.
(4) Isocitrate => Glyoxylate. Isocitrate <=> Succinate + Glyoxylate (R00479, EC 4.1.3.1). Catalysed by isocitrate/methylisocitrate lyase: ECL_00267.
(5) Acetyl-CoA + Glyoxylate <=> (S)-Malate. (S)-Malate + CoA <=> Acetyl-CoA + H2O + Glyoxylate (R00472, EC 2.3.3.9). Catalysed by malate synthase: ECL_00266.
(6) (S)-Malate <=> Oxaloacetate. Reaction R00342 (ECL_04617), as in step 10 of reaction sequence 3.

[Reaction sequence 5]
(1) beta-D-Glucose 6-phosphate => D-Glucono-1,5-lactone 6-phosphate. Reaction R02736 (ECL_01446), as in step 1 of reaction sequence 1.
(2) D-Glucono-1,5-lactone 6-phosphate => 6-Phospho-D-gluconate. Reaction R02035 (ECL_00650, ECL_02970), as in step 2 of reaction sequence 1.
(3) 6-Phospho-D-gluconate => 2-Dehydro-3-deoxy-6-phospho-D-gluconate. 6-Phospho-D-gluconate <=> 2-Dehydro-3-deoxy-6-phospho-D-gluconate + H2O (R02036, EC 4.2.1.12). Catalysed by phosphogluconate dehydratase: ECL_01447.
(4) 2-Dehydro-3-deoxy-6-phospho-D-gluconate <=> D-Glyceraldehyde 3-phosphate + Pyruvate (R05605, EC 4.1.2.14). Catalysed by 2-dehydro-3-deoxyphosphogluconate aldolase / (4S)-4-hydroxy-2-oxoglutarate aldolase: ECL_01448.

[Reaction sequence 6]
(1) Glycine + Lipoylprotein <=> [Protein]-S8-aminomethyldihydrolipoyllysine + CO2 (R03425, EC 1.4.4.2). Catalysed by glycine cleavage system P protein (glycine dehydrogenase): ECL_04230.
(2) [Protein]-S8-aminomethyldihydrolipoyllysine + Tetrahydrofolate <=> Dihydrolipoylprotein + 5,10-Methylenetetrahydrofolate + Ammonia (R04125, EC 2.1.2.10). Catalysed by glycine cleavage system T protein (aminomethyltransferase): ECL_04232.
(3) Dihydrolipoylprotein => Lipoylprotein. Dihydrolipoylprotein + NAD+ <=> Lipoylprotein + NADH + H+ (R03815, EC 1.8.1.4). Catalysed by dihydrolipoyl dehydrogenase: lpd.
(4) From the substrate of step 2: Glycine + Tetrahydrofolate => Ammonia + 5,10-Methylenetetrahydrofolate. Glycine + Tetrahydrofolate + NAD+ <=> 5,10-Methylenetetrahydrofolate + Ammonia + CO2 + NADH + H+ (R01221, EC 1.4.1.27). Catalysed by glycine cleavage system P protein (glycine dehydrogenase): ECL_04230; dihydrolipoyl dehydrogenase: lpd; glycine cleavage system T protein (aminomethyltransferase): ECL_04232; glycine cleavage system H protein: ECL_04231.

[Reaction sequence 7]
(1) 3-Phospho-D-glycerate => 3-Phosphonooxypyruvate. 3-Phospho-D-glycerate + NAD+ <=> 3-Phosphonooxypyruvate + NADH + H+ (R01513, EC 1.1.1.95). Catalysed by D-3-phosphoglycerate dehydrogenase / 2-oxoglutarate reductase: ECL_04239, ECL_04872.
(2) 3-Phosphonooxypyruvate => O-Phospho-L-serine. O-Phospho-L-serine + 2-Oxoglutarate <=> 3-Phosphonooxypyruvate + L-Glutamate (R04173, EC 2.6.1.52). Catalysed by phosphoserine aminotransferase: ECL_02746.
(3) O-Phospho-L-serine => L-Serine. O-Phospho-L-serine + H2O <=> L-Serine + Orthophosphate (R00582, EC 3.1.3.3). Catalysed by phosphoserine phosphatase: ECL_00799.

[Reaction sequence 8]
(1) Pyruvate + Thiamin diphosphate => 2-(alpha-Hydroxyethyl)thiamine diphosphate. Pyruvate + Thiamin diphosphate <=> 2-(alpha-Hydroxyethyl)thiamine diphosphate + CO2 (R00014, EC 1.2.4.1). Catalysed by pyruvate dehydrogenase E1 component: aceE (ECL_00913).
(2) 2-(alpha-Hydroxyethyl)thiamine diphosphate + Enzyme N6-(lipoyl)lysine <=> [Dihydrolipoyllysine-residue acetyltransferase] S-acetyldihydrolipoyllysine + Thiamin diphosphate (R03270, EC 1.2.4.1). Catalysed by pyruvate dehydrogenase E1 component: aceE.
(3) [Dihydrolipoyllysine-residue acetyltransferase] S-acetyldihydrolipoyllysine => Acetyl-CoA + Enzyme N6-(dihydrolipoyl)lysine. Acetyl-CoA + Enzyme N6-(dihydrolipoyl)lysine <=> CoA + [Dihydrolipoyllysine-residue acetyltransferase] S-acetyldihydrolipoyllysine (R02569, EC 2.3.1.12). Catalysed by pyruvate dehydrogenase E2 component (dihydrolipoyllysine-residue acetyltransferase): aceF (ECL_00914).
* Alternative to steps 1-3: Pyruvate => Acetyl-CoA. Pyruvate + CoA + NAD+ <=> Acetyl-CoA + CO2 + NADH + H+ (R00209, EC 1.2.1.104). Catalysed by pyruvate dehydrogenase E1 component: aceE; dihydrolipoyl dehydrogenase: lpd; pyruvate dehydrogenase E2 component (dihydrolipoyllysine-residue acetyltransferase): aceF. Alternatively: 2 Reduced ferredoxin + Acetyl-CoA + CO2 + 2 H+ <=> 2 Oxidized ferredoxin + Pyruvate + CoA (R01196, EC 1.2.7.1). Catalysed by pyruvate-ferredoxin/flavodoxin oxidoreductase: ECL_01839. Alternatively: Pyruvate + CoA + Oxidized flavodoxin <=> Acetyl-CoA + CO2 + Reduced flavodoxin (R10866, EC 1.2.8.1). Catalysed by pyruvate-ferredoxin/flavodoxin oxidoreductase: ECL_01839.
(4) Enzyme N6-(dihydrolipoyl)lysine => Enzyme N6-(lipoyl)lysine. Reaction R07618 (lpd), as in step 6 of reaction sequence 3.

[Reaction sequence 9]
(1) L-Serine => O-Acetyl-L-serine. L-Serine + Acetyl-CoA <=> O-Acetyl-L-serine + CoA (R00586, EC 2.3.1.30). Catalysed by serine O-acetyltransferase: ECL_00157.
(2) O-Acetyl-L-serine + Hydrogen sulfide => L-Cysteine. O-Acetyl-L-serine + Hydrogen sulfide <=> L-Cysteine + Acetate (R00897, EC 2.5.1.47). Catalysed by cysteine synthase: ECL_01206, ECL_03744.

[Reaction sequence 10]
(1) Acetyl-CoA <=> Acetyl phosphate. Acetyl-CoA + Orthophosphate <=> CoA + Acetyl phosphate (R00230, EC 2.3.1.8). Catalysed by phosphate acetyltransferase: ECL_03641.
(2) Acetyl phosphate <=> Acetate. ATP + Acetate <=> ADP + Acetyl phosphate (R00315, EC 2.7.2.1). Catalysed by acetate kinase: ECL_03640.

[Reaction sequence 11 (genes listed for only part of it)]
(1) CO2 + D-Ribulose 1,5-bisphosphate => 3-Phospho-D-glycerate. Reaction R00024. No gene is listed for this step.
(2) 3-Phospho-D-glycerate <=> 3-Phospho-D-glyceroyl phosphate. Reaction R01512 (ECL_04246), as in step 7 of reaction sequence 2.
(3) 3-Phospho-D-glyceroyl phosphate <=> D-Glyceraldehyde 3-phosphate. Reaction R01061 (ECL_01526, ECL_02081, ECL_02470), as in step 6 of reaction sequence 2.
(4) D-Glyceraldehyde 3-phosphate <=> Glycerone phosphate. Reaction R01015 (ECL_05057), as in step 5 of reaction sequence 2.
(5) D-Glyceraldehyde 3-phosphate + Glycerone phosphate <=> D-Fructose 1,6-bisphosphate. Reaction R01068 (ECL_00340, ECL_04245, ECL_03410), as in step 4 of reaction sequence 2.
(6) D-Fructose 1,6-bisphosphate => D-Fructose 6-phosphate. D-Fructose 1,6-bisphosphate + H2O <=> D-Fructose 6-phosphate + Orthophosphate (R00762, EC 3.1.3.11). Catalysed by fructose-1,6-bisphosphatase II: ECL_05052; fructose-1,6-bisphosphatase I: ECL_00637.
(7) D-Fructose 6-phosphate + D-Glyceraldehyde 3-phosphate <=> D-Erythrose 4-phosphate + D-Xylulose 5-phosphate. Reaction R01067 (ECL_03642, ECL_03643, ECL_03762, ECL_03992, ECL_03993, ECL_04248), as in step 8 of reaction sequence 1.
(8) D-Erythrose 4-phosphate + Glycerone phosphate => Sedoheptulose 1,7-bisphosphate. Sedoheptulose 1,7-bisphosphate <=> Glycerone phosphate + D-Erythrose 4-phosphate (R01829, EC 4.1.2.13). Catalysed by fructose-bisphosphate aldolase, class II: ECL_00340, ECL_04245; fructose-bisphosphate aldolase, class I: ECL_03410.
(9) From the product of step 7: D-Erythrose 4-phosphate + D-Fructose 6-phosphate <=> Sedoheptulose 7-phosphate + D-Glyceraldehyde 3-phosphate. Reaction R08575 (ECL_00821, ECL_03761), as in step 7 of reaction sequence 1.
(10) From the product of step 8: Sedoheptulose 1,7-bisphosphate => Sedoheptulose 7-phosphate. Reaction R01845. No gene is listed for this step.
(11) Sedoheptulose 7-phosphate + D-Glyceraldehyde 3-phosphate <=> D-Ribose 5-phosphate + D-Xylulose 5-phosphate. Reaction R01641 (ECL_03642, ECL_03643, ECL_03762, ECL_03992, ECL_03993, ECL_04248), as in step 6 of reaction sequence 1.
(12) D-Ribose 5-phosphate <=> D-Ribulose 5-phosphate. Reaction R01056 (ECL_04240), as in step 5 of reaction sequence 1.
(13) From the product of step 11: D-Xylulose 5-phosphate <=> D-Ribulose 5-phosphate. Reaction R01529 (ECL_04748), as in step 4 of reaction sequence 1.
(14) D-Ribulose 5-phosphate => D-Ribulose 1,5-bisphosphate. ATP + D-Ribulose 5-phosphate <=> ADP + D-Ribulose 1,5-bisphosphate (R01523, EC 2.7.1.19). Catalysed by phosphoribulokinase: ECL_04731.

[Reaction sequence 12 (genes listed for only part of it)]
(1) Acetyl-CoA <=> Pyruvate. Reaction R01196 (ECL_01839), as in the alternative to steps 1-3 of reaction sequence 8. Alternatively: Reaction R10866 (ECL_01839), as in the alternative to steps 1-3 of reaction sequence 8.
(2) Pyruvate => Phosphoenolpyruvate. ATP + Pyruvate + H2O <=> AMP + Phosphoenolpyruvate + Orthophosphate (R00199, EC 2.7.9.2). Catalysed by pyruvate, water dikinase: ECL_02392.
(3) Phosphoenolpyruvate => Oxaloacetate. Orthophosphate + Oxaloacetate <=> H2O + Phosphoenolpyruvate + CO2 (R00345, EC 4.1.1.31). Catalysed by phosphoenolpyruvate carboxylase: ECL_05032.
(4) Oxaloacetate <=> (S)-Malate. Reaction R00342 (ECL_04617), as in step 10 of reaction sequence 3.
(5) (S)-Malate <=> Fumarate. Reaction R01082 (ECL_02274, ECL_03252, ECL_02273), as in step 9 of reaction sequence 3.
(6) Fumarate <=> Succinate. Reaction R02164 (sdhA, sdhB, sdhC, sdhD, ECL_00558, ECL_00557, ECL_00556, ECL_00555), as in step 8 of reaction sequence 3.
(7) Succinate <=> Succinyl-CoA. Reaction R00405 (sucD, sucC), as in step 7 of reaction sequence 3.
(8) Succinyl-CoA <=> 2-Oxoglutarate. Reaction R01197. No gene is listed for this step.
(9) 2-Oxoglutarate <=> Isocitrate. Reaction R00267 (ECL_02498), as in step 3 of reaction sequence 3.
(10) Isocitrate => cis-Aconitate. Reaction R01900 (ECL_00918, ECL_01743), as in step 2 of reaction sequence 3.
(11) cis-Aconitate => Citrate. Reaction R01325 (ECL_00918, ECL_01743), as in step 2 of reaction sequence 3.
(12) Citrate => (3S)-Citryl-CoA. Reaction R01322. No gene is listed for this step.
(13) (3S)-Citryl-CoA => Oxaloacetate + Acetyl-CoA. Reaction R00354. No gene is listed for this step.

[Further reactions]
* Acetyl-CoA => Malonyl-CoA. ATP + Acetyl-CoA + HCO3- <=> ADP + Orthophosphate + Malonyl-CoA (R00742, EC 6.4.1.2). Catalysed by acetyl-CoA carboxylase, biotin carboxylase subunit: ECL_04641; acetyl-CoA carboxylase carboxyl transferase subunit alpha: ECL_00988; acetyl-CoA carboxylase carboxyl transferase subunit beta: ECL_03665; acetyl-CoA carboxylase biotin carboxyl carrier protein: ECL_04640.
* 3-Hydroxypropionyl-CoA => Propenoyl-CoA. 3-Hydroxypropionyl-CoA <=> Propenoyl-CoA + H2O (R03045, EC 4.2.1.17). Catalysed by 3-hydroxyacyl-CoA dehydrogenase / enoyl-CoA hydratase / 3-hydroxybutyryl-CoA epimerase: ECL_03682; 3-hydroxyacyl-CoA dehydrogenase / enoyl-CoA hydratase / 3-hydroxybutyryl-CoA epimerase / enoyl-CoA isomerase: ECL_04951.
* Crotonoyl-CoA <=> (S)-3-Hydroxybutanoyl-CoA. (S)-3-Hydroxybutanoyl-CoA <=> Crotonoyl-CoA + H2O (R03026, EC 4.2.1.17). Catalysed by 3-hydroxyacyl-CoA dehydrogenase / enoyl-CoA hydratase / 3-hydroxybutyryl-CoA epimerase: ECL_03682; 3-hydroxyacyl-CoA dehydrogenase / enoyl-CoA hydratase / 3-hydroxybutyryl-CoA epimerase / enoyl-CoA isomerase: ECL_04951.
* (S)-3-Hydroxybutanoyl-CoA <=> Acetoacetyl-CoA. (S)-3-Hydroxybutanoyl-CoA + NAD+ <=> Acetoacetyl-CoA + NADH + H+ (R01975, EC 1.1.1.35). Catalysed by 3-hydroxyacyl-CoA dehydrogenase / enoyl-CoA hydratase / 3-hydroxybutyryl-CoA epimerase: ECL_03682; 3-hydroxyacyl-CoA dehydrogenase / enoyl-CoA hydratase / 3-hydroxybutyryl-CoA epimerase / enoyl-CoA isomerase: ECL_04951.
* Acetoacetyl-CoA <=> Acetyl-CoA. 2 Acetyl-CoA <=> CoA + Acetoacetyl-CoA (R00238, EC 2.3.1.9). Catalysed by acetyl-CoA C-acetyltransferase: ECL_02404, ECL_04179.
* Hydrogen peroxide => Oxygen. 2 Hydrogen peroxide <=> Oxygen + 2 H2O (R00009, EC 1.11.1.6). Catalysed by catalase: ECL_02433.
* Glycine => L-Serine. 5,10-Methylenetetrahydrofolate + Glycine + H2O <=> Tetrahydrofolate + L-Serine (R00945, EC 2.1.2.1). Catalysed by glycine hydroxymethyltransferase: ECL_03888.
* (S)-Malate <=> Pyruvate. (S)-Malate + NAD+ <=> Pyruvate + CO2 + NADH + H+ (R00214, EC 1.1.1.38). Catalysed by malate dehydrogenase (oxaloacetate-decarboxylating): ECL_01882, ECL_01910.
* Acetate => Acetyl-CoA. ATP + Acetate + CoA <=> AMP + Diphosphate + Acetyl-CoA (R00235, EC 6.2.1.1). Catalysed by acetyl-CoA synthetase: ECL_00330.
* CO2 => Formate. CO2 + Hydrogen <=> Formate (R12754, EC 1.17.98.5). Catalysed by formate dehydrogenase (hydrogenase) / hydrogen-dependent carbon dioxide reductase: ECL_00334, ECL_00335, ECL_02375.
* 10-Formyltetrahydrofolate => 5,10-Methenyltetrahydrofolate. 5,10-Methenyltetrahydrofolate + H2O <=> 10-Formyltetrahydrofolate + H+ (R01655, EC 3.5.4.9). Catalysed by methylenetetrahydrofolate dehydrogenase (NADP+) / methenyltetrahydrofolate cyclohydrolase: ECL_01277.
* 5,10-Methenyltetrahydrofolate => 5,10-Methylenetetrahydrofolate. 5,10-Methylenetetrahydrofolate + NADP+ <=> 5,10-Methenyltetrahydrofolate + NADPH (R01220, EC 1.5.1.5). Catalysed by methylenetetrahydrofolate dehydrogenase (NADP+) / methenyltetrahydrofolate cyclohydrolase: ECL_01277.
* 5,10-Methylenetetrahydrofolate => 5-Methyltetrahydrofolate. 5-Methyltetrahydrofolate + NAD+ <=> 5,10-Methylenetetrahydrofolate + NADH + H+ (R07168, EC 1.5.1.54). Catalysed by methylenetetrahydrofolate reductase (NADH): ECL_05037.
* 3-Oxopropanoate => Acetyl-CoA. 3-Oxopropanoate + CoA + NAD+ <=> Acetyl-CoA + CO2 + NADH + H+ (R00705, EC 1.2.1.18, 1.2.1.27). Catalysed by malonate-semialdehyde dehydrogenase (acetylating) / methylmalonate-semialdehyde dehydrogenase: iolA (ECL_03809).
* 3-Oxopropanoate => Acetyl-CoA. 3-Oxopropanoate + CoA + NADP+ <=> Acetyl-CoA + CO2 + NADPH + H+ (R00706, EC 1.2.1.18). Catalysed by malonate-semialdehyde dehydrogenase (acetylating) / methylmalonate-semialdehyde dehydrogenase: iolA.
* 2-Dehydro-3-deoxy-D-gluconate => 2-Dehydro-3-deoxy-6-phospho-D-gluconate. ATP + 2-Dehydro-3-deoxy-D-gluconate <=> ADP + 2-Dehydro-3-deoxy-6-phospho-D-gluconate (R01541, EC 2.7.1.45). Catalysed by 2-dehydro-3-deoxygluconokinase: ECL_00216, ECL_04930.
* Oxaloacetate => Phosphoenolpyruvate. ATP + Oxaloacetate <=> ADP + Phosphoenolpyruvate + CO2 (R00341, EC 4.1.1.49). Catalysed by phosphoenolpyruvate carboxykinase (ATP): ECL_04766.
* (S)-Malate <=> Pyruvate + CO2. (S)-Malate + NADP+ <=> Pyruvate + CO2 + NADPH + H+ (R00216, EC 1.1.1.40). Catalysed by malate dehydrogenase (oxaloacetate-decarboxylating)(NADP+): ECL_03760.
* D-Ribose 5-phosphate <=> 5-Phospho-alpha-D-ribose 1-diphosphate. ATP + D-Ribose 5-phosphate <=> AMP + 5-Phospho-alpha-D-ribose 1-diphosphate (R01049, EC 2.7.6.1). Catalysed by ribose-phosphate pyrophosphokinase: ECL_01593.
* (Z)-But-2-ene-1,2,3-tricarboxylate <=> (2S,3R)-3-Hydroxybutane-1,2,3-tricarboxylate. (2S,3R)-3-Hydroxybutane-1,2,3-tricarboxylate <=> (Z)-But-2-ene-1,2,3-tricarboxylate + H2O (R04425, EC 4.2.1.99). Catalysed by aconitate hydratase 2 / 2-methylisocitrate dehydratase: ECL_00918; aconitate hydratase A / 2-methylisocitrate dehydratase: ECL_01743.
* Succinate semialdehyde <=> 4-Hydroxybutanoic acid. 4-Hydroxybutanoic acid + NAD+ <=> Succinate semialdehyde + NADH + H+ (R01644, EC 1.1.1.61). Catalysed by 4-hydroxybutyrate dehydrogenase / sulfolactaldehyde 3-reductase: ECL_05103.
* (S)-3-Hydroxybutanoyl-CoA <=> Acetoacetyl-CoA. (S)-3-Hydroxybutanoyl-CoA + NADP+ <=> Acetoacetyl-CoA + NADPH + H+ (R01976, EC 1.1.1.157). Catalysed by 3-hydroxybutyryl-CoA dehydrogenase: ECL_02146.
* 2-Oxoglutarate => Succinyl-CoA. 2-Oxoglutarate + CoA + NAD+ <=> Succinyl-CoA + CO2 + NADH + H+ (R08549, EC 1.2.1.105). Catalysed by 2-oxoglutarate dehydrogenase E1 component: sucA; dihydrolipoyl dehydrogenase: lpd; 2-oxoglutarate dehydrogenase E2 component (dihydrolipoamide succinyltransferase): sucB.
* alpha-D-Glucose 6-phosphate <=> beta-D-Fructose 6-phosphate (R02740, EC 5.3.1.9). Catalysed by glucose-6-phosphate isomerase: ECL_00277.
* L-Serine => Ammonia + Pyruvate. L-Serine <=> Pyruvate + Ammonia (R00220, EC 4.3.1.17, 4.3.1.19). Catalysed by L-serine dehydratase: ECL_01490, ECL_04130; threonine dehydratase: ECL_04511, ECL_05010.
* Ammonia => Carbamoyl phosphate. ATP + Ammonia + HCO3- <=> ADP + Carbamoyl phosphate + H2O (R00150, EC 2.7.2.2). Catalysed by carbamate kinase: ECL_00670, ECL_03998.
* Formate => CO2. Formate + NAD+ <=> H+ + CO2 + NADH (R00519, EC 1.17.1.9). Catalysed by formate dehydrogenase major subunit: ECL_05089, ECL_05090; formate dehydrogenase iron-sulfur subunit: ECL_05091; formate dehydrogenase subunit gamma: ECL_05092.
* D-Gluconic acid => 6-Phospho-D-gluconate. ATP + D-Gluconic acid <=> ADP + 6-Phospho-D-gluconate (R01737, EC 2.7.1.12). Catalysed by gluconokinase: ECL_04800.
* Formaldehyde => Formate. S-Formylglutathione + H2O <=> Formate + Glutathione (R00527, EC 3.1.2.12). Catalysed by S-formylglutathione hydrolase: ECL_03464.
* Formaldehyde => Formate. S-(Hydroxymethyl)glutathione + NAD+ <=> S-Formylglutathione + NADH + H+ (R06983, EC 1.1.1.284). Catalysed by S-(hydroxymethyl)glutathione dehydrogenase / alcohol dehydrogenase: ECL_02059.

This pathway is Carbon metabolism - Enterobacter cloacae subsp. cloacae ATCC 13047.
KEGG pathway enc01200
Class: Pathway map

[Modules complete in this genome]
* Serine biosynthesis, glycerate-3P => serine (M00020)
* Cysteine biosynthesis, serine => cysteine (M00021)
* Citrate cycle, first carbon oxidation, oxaloacetate => 2-oxoglutarate (M00010)
* Citrate cycle, second carbon oxidation, 2-oxoglutarate => oxaloacetate (M00011)
* Glyoxylate cycle (M00012)
* Glycolysis, core module involving three-carbon compounds (M00002)
* Pentose phosphate pathway (Pentose phosphate cycle) (M00004)
* PRPP biosynthesis, ribose-5P => PRPP (M00005)
* Pentose phosphate pathway, oxidative phase, glucose-6P => ribulose-5P (M00006)
* Glycolysis (Embden-Meyerhof pathway), glucose => pyruvate (M00001)
* Pentose phosphate pathway, non-oxidative phase, fructose-6P => ribose-5P (M00007)
* Entner-Doudoroff pathway, glucose-6P => glyceraldehyde-3P + pyruvate (M00008)
* Citrate cycle (TCA cycle, Krebs cycle) (M00009)
* Glycine cleavage system (M00621)
* Phosphate acetyltransferase-acetate kinase pathway, acetyl-CoA => acetate (M00579)
* CAM (Crassulacean acid metabolism), dark (M00168)
* Pyruvate oxidation, pyruvate => acetyl-CoA (M00307)
